Lactobacillus plantarum strain O2T60C (Tjmoutinho/Lactobacillus): Galactose metabolism
Organism: Lactiplantibacillus plantarum
14 reactions and 18 genes.
The model file names no subsystems; reactions are grouped by the subsystem or pathway that their identifiers have in BiGG, VMH, KEGG or MetaCyc, so a group may be only a fragment of its pathway.

1. UDPglucose 4-epimerase (rxn00214_c), EC 5.1.3.2
   UDP-glucose ⇌ UDP-galactose  (cytosol)
   Genes: 1590_._479_._peg_._1961 or 1590_._479_._peg_._336 or 1590_._479_._peg_._668

2. UTP:alpha-D-galactose-1-phosphate uridylyltransferase (rxn00355_c), EC 2.7.7.10
   UTP + D-Galactose 1-phosphate ⇌ PPi + UDP-galactose  (cytosol)
   Genes: 1590_._479_._peg_._3249 or 1590_._479_._peg_._335

3. Galactitol-1-phosphate:NAD oxidoreductase (rxn03856_c), EC 1.1.1.-, 1.1.1.251
   NAD + Galactitol 1-phosphate ⇌ NADH + H+ + D-Tagatose 6-phosphate  (cytosol)
   Genes: 1590_._479_._peg_._376 or 1590_._479_._peg_._376

4. UTP:D-Tagatose 6-phosphate 1-phosphotransferase (rxn02316_c), EC 2.7.1.11
   UTP + D-Tagatose 6-phosphate ⇌ UDP + H+ + D-Tagatose 1,6-biphosphate  (cytosol)
   Genes: 1590_._479_._peg_._2132 or 1590_._479_._peg_._824

5. CTP:D-Tagatose 6-phosphate 1-phosphotransferase (rxn02315_c), EC 2.7.1.11
   CTP + D-Tagatose 6-phosphate ⇌ H+ + CDP + D-Tagatose 1,6-biphosphate  (cytosol)
   Genes: 1590_._479_._peg_._2132 or 1590_._479_._peg_._824

6. ATP:D-tagatose-6-phosphate 1-phosphotransferase (rxn02314_c), EC 2.7.1.11, 2.7.1.144, 2.7.1.56
   ATP + D-Tagatose 6-phosphate ⇌ ADP + H+ + D-Tagatose 1,6-biphosphate  (cytosol)
   Genes: 1590_._479_._peg_._658 or 1590_._479_._peg_._2247 or (1590_._479_._peg_._2132 or 1590_._479_._peg_._824) or 1590_._479_._peg_._337

7. ITP:D-Tagatose 6-phosphate 1-phosphotransferase (rxn02317_c), EC 2.7.1.11
   ITP + D-Tagatose 6-phosphate ⇌ H+ + IDP + D-Tagatose 1,6-biphosphate  (cytosol)
   Genes: 1590_._479_._peg_._2132 or 1590_._479_._peg_._824

8. a-galactosidase (stachyose) (rxn02596_c), EC 3.2.1.22
   H2O + Stachyose → Galactose + Melitose  (cytosol)
   Genes: 1590_._479_._peg_._2888 or 1590_._479_._peg_._340

9. melibiose galactohydrolase (rxn00817_c), EC 3.2.1.22
   H2O + Melibiose ⇌ D-Glucose + Galactose  (cytosol)
   Genes: 1590_._479_._peg_._2888 or 1590_._479_._peg_._340

10. ATP:D-galactose 1-phosphotransferase (rxn00808_c), EC 2.7.1.6
   ATP + Galactose ⇌ ADP + H+ + D-Galactose 1-phosphate  (cytosol)
   Genes: 1590_._479_._peg_._337

11. Raffinose galactohydrolase (rxn00818_c), EC 3.2.1.22
   H2O + Melitose → Sucrose + Galactose  (cytosol)
   Genes: 1590_._479_._peg_._2888 or 1590_._479_._peg_._340

12. sucrose glucohydrolase (rxn00575_c), EC 3.2.1.10, 3.2.1.20, 3.2.1.48
   H2O + Sucrose → D-Glucose + D-Fructose  (cytosol)
   Genes: 1590_._479_._peg_._2875 or 1590_._479_._peg_._2892 or 1590_._479_._peg_._2893 or 1590_._479_._peg_._2897

13. 2-dehydro-3-deoxy-D-galactonate-6-phosphate D-glyceraldehyde-3-phosphate-lyase (pyruvate-forming) (rxn00783_c), EC 4.1.2.21, 4.1.2.55
   2-Dehydro-3-deoxy-D-galactonate 6-phosphate ⇌ Pyruvate + Glyceraldehyde3-phosphate  (cytosol)
   Genes: 1590_._479_._peg_._2070

14. rxn03838 (rxn03838_c), EC 3.2.1.22
   H2O + Manninotriose → Galactose + Melibiose  (cytosol)
   Genes: 1590_._479_._peg_._2888 or 1590_._479_._peg_._340

Genes: 1590_._479_._peg_._2132, 1590_._479_._peg_._824, 1590_._479_._peg_._658, 1590_._479_._peg_._2247, 1590_._479_._peg_._337, 1590_._479_._peg_._1961, 1590_._479_._peg_._336, 1590_._479_._peg_._668, 1590_._479_._peg_._2875, 1590_._479_._peg_._2892, 1590_._479_._peg_._2893, 1590_._479_._peg_._2897, 1590_._479_._peg_._2888, 1590_._479_._peg_._340, 1590_._479_._peg_._376, 1590_._479_._peg_._3249, 1590_._479_._peg_._335, 1590_._479_._peg_._2070